One subsystem of blankName (saracardoso/Metabolic_Models), a genome-scale metabolic model of Homo sapiens: 4034 reactions and 586 genes (part 4 of 21).

476. MAR08633
   ATP [cytosol] + bilirubin-monoglucuronoside [cytosol] + H2O [cytosol] => ADP [cytosol] + bilirubin-monoglucuronoside [extracellular] + H+ [cytosol] + Pi [cytosol]
   Genes: ABCC1 Closed in the default model.

477. MAR06161
   bilirubin-monoglucuronoside [extracellular] + HCO3- [cytosol] + S-glutathionyl-2-4-dinitrobenzene [cytosol] => bilirubin-monoglucuronoside [cytosol] + HCO3- [extracellular] + S-glutathionyl-2-4-dinitrobenzene [extracellular]
   Genes: SLCO1B1
   Evidence: PMID 14579113, 11076396 Closed in the default model.

478. Glucuronidated Compound Transport
   bilirubin-monoglucuronoside [cytosol] => bilirubin-monoglucuronoside [endoplasmic reticulum] Closed in the default model.

479. MAR01897
   ATP [endoplasmic reticulum] + bilirubin-monoglucuronoside [endoplasmic reticulum] + H2O [endoplasmic reticulum] => ADP [endoplasmic reticulum] + bilirubin-monoglucuronoside [extracellular] + H+ [endoplasmic reticulum] + Pi [endoplasmic reticulum]
   Genes: ABCC2 or ABCC1
   Evidence: PMID 16983557, 16847695 Closed in the default model.

480. MAR06162
   bilirubin-monoglucuronoside [extracellular] + HCO3- [cytosol] + S-glutathionyl-ethacrynic acid [cytosol] => bilirubin-monoglucuronoside [cytosol] + HCO3- [extracellular] + S-glutathionyl-ethacrynic acid [extracellular]
   Genes: SLCO1B1
   Evidence: PMID 14579113, 11076396 Closed in the default model.

481. MAR08632
   bilirubin-monoglucuronoside [extracellular] + HCO3- [cytosol] => bilirubin-monoglucuronoside [cytosol] + HCO3- [extracellular]
   Genes: SLCO1B3 or SLCO1B1 Closed in the default model.

482. MAR06166
   glutathionyl-leukotriene C4 [cytosol] + HCO3- [cytosol] + prostaglandin A2 [extracellular] => glutathionyl-leukotriene C4 [extracellular] + HCO3- [extracellular] + prostaglandin A2 [cytosol]
   Genes: SLCO1B1
   Evidence: PMID 14579113, 11076396 Closed in the default model.

483. MAR06260
   prostaglandin A2 [cytosol] => prostaglandin A2 [extracellular]
   Evidence: PMID 12883891, 12856180, 11023036, 1554704, 18021224, 4553030, 793184, 8725559, 8781017, 12739169 Closed in the default model.

484. MAR06167
   HCO3- [cytosol] + prostaglandin A2 [extracellular] + S-glutathionyl-2-4-dinitrobenzene [cytosol] => HCO3- [extracellular] + prostaglandin A2 [cytosol] + S-glutathionyl-2-4-dinitrobenzene [extracellular]
   Genes: SLCO1B1
   Evidence: PMID 14579113, 11076396 Closed in the default model.

485. Transport of Prostaglandin A2, Lactate Antiport
   L-lactate [extracellular] + prostaglandin A2 [cytosol] <=> L-lactate [cytosol] + prostaglandin A2 [extracellular]
   Evidence: PMID 11997326

486. MAR06018
   L-lactate [cytosol] + pyruvate [extracellular] => L-lactate [extracellular] + pyruvate [cytosol]
   Genes: SLC16A8 or SLC16A6 or SLC16A7 or SLC16A3 or SLC16A1 or SLC16A4 or SLC16A5
   Evidence: PMID 12739169 Closed in the default model.

487. MAR05998
   H+ [extracellular] + L-lactate [extracellular] => H+ [cytosol] + L-lactate [cytosol]
   Genes: SLC16A8 or SLC16A6 or SLC16A7 or SLC16A3 or SLC16A1 or SLC16A4 or SLC16A5
   Evidence: PMID 12739169, 18305372 Closed in the default model.

488. MAR06042
   L-lactate [cytosol] + propanoate [extracellular] => L-lactate [extracellular] + propanoate [cytosol]
   Genes: SLC16A8 or SLC16A6 or SLC16A7 or SLC16A3 or SLC16A1 or SLC16A4 or SLC16A5
   Evidence: PMID 12739169 Closed in the default model.

489. MAR06011
   2-hydroxybutyrate [cytosol] + L-lactate [extracellular] => 2-hydroxybutyrate [extracellular] + L-lactate [cytosol]
   Genes: SLC16A8 or SLC16A6 or SLC16A7 or SLC16A3 or SLC16A1 or SLC16A4 or SLC16A5
   Evidence: PMID 12739169 Closed in the default model.

490. MAR06048
   butyrate [extracellular] + L-lactate [cytosol] <=> butyrate [cytosol] + L-lactate [extracellular]
   Genes: SLC16A8 or SLC16A6 or SLC16A7 or SLC16A3 or SLC16A1 or SLC16A4 or SLC16A5
   Evidence: PMID 12739169

491. MAR06043
   butyrate [cytosol] + propanoate [extracellular] <=> butyrate [extracellular] + propanoate [cytosol]
   Genes: SLC16A8 or SLC16A6 or SLC16A7 or SLC16A3 or SLC16A1 or SLC16A4 or SLC16A5
   Evidence: PMID 12739169

492. MAR06052
   (R)-3-hydroxybutanoate [cytosol] + butyrate [extracellular] => (R)-3-hydroxybutanoate [extracellular] + butyrate [cytosol]
   Genes: SLC16A8 or SLC16A6 or SLC16A7 or SLC16A3 or SLC16A1 or SLC16A4 or SLC16A5
   Evidence: PMID 12739169 Closed in the default model.

493. MAR06051
   butyrate [cytosol] + retinoate [extracellular] => butyrate [extracellular] + retinoate [cytosol]
   Genes: SLC16A8 or SLC16A6 or SLC16A7 or SLC16A3 or SLC16A1 or SLC16A4 or SLC16A5
   Evidence: PMID 12739169 Closed in the default model.

494. Butyrate Transport by Smct1
   butyrate [extracellular] + Na+ [extracellular] => butyrate [cytosol] + Na+ [cytosol]
   Genes: SLC5A8 Closed in the default model.

495. Butyrate Mitochondrial Transport via Proton Symport, Reversible
   butyrate [cytosol] + H+ [cytosol] <=> H+ [mitochondria] + butyrate [mitochondria]
   Genes: SLC16A1

496. Butyrate Transport via Proton Symport, Reversible
   butyrate [extracellular] + H+ [extracellular] <=> butyrate [cytosol] + H+ [cytosol]
   Genes: SLC16A1
   Evidence: PMID 10510291, 11827462, 12739169, 7835905, 8476015, 9508842, 9649795, 9824713

497. MAR08722
   retinoate [cytosol] => retinoate [endoplasmic reticulum] Closed in the default model.

498. MAR06017
   propanoate [cytosol] + pyruvate [extracellular] => propanoate [extracellular] + pyruvate [cytosol]
   Genes: SLC16A8 or SLC16A6 or SLC16A7 or SLC16A3 or SLC16A1 or SLC16A4 or SLC16A5
   Evidence: PMID 12739169 Closed in the default model.

499. MAR06010
   2-hydroxybutyrate [cytosol] + propanoate [extracellular] => 2-hydroxybutyrate [extracellular] + propanoate [cytosol]
   Genes: SLC16A8 or SLC16A6 or SLC16A7 or SLC16A3 or SLC16A1 or SLC16A4 or SLC16A5
   Evidence: PMID 12739169 Closed in the default model.

500. MAR06044
   propanoate [cytosol] + retinoate [extracellular] => propanoate [extracellular] + retinoate [cytosol]
   Genes: SLC16A8 or SLC16A6 or SLC16A7 or SLC16A3 or SLC16A1 or SLC16A4 or SLC16A5
   Evidence: PMID 12739169 Closed in the default model.

501. MAR06045
   (R)-3-hydroxybutanoate [cytosol] + propanoate [extracellular] => (R)-3-hydroxybutanoate [extracellular] + propanoate [cytosol]
   Genes: SLC16A8 or SLC16A6 or SLC16A7 or SLC16A3 or SLC16A1 or SLC16A4 or SLC16A5
   Evidence: PMID 12739169 Closed in the default model.

502. Propionate Transport, Diffusion
   propanoate [cytosol] => propanoate [mitochondria]
   Evidence: PMID 8135845 Closed in the default model.

503. Propionate Transport, Diffusion
   propanoate [extracellular] => propanoate [cytosol]
   Evidence: PMID 8135845 Closed in the default model.

504. Propionate Transport by Smct1
   Na+ [extracellular] + propanoate [extracellular] => Na+ [cytosol] + propanoate [cytosol]
   Genes: SLC5A8 Closed in the default model.

505. MAR06050
   (R)-3-hydroxybutanoate [cytosol] + L-lactate [extracellular] => (R)-3-hydroxybutanoate [extracellular] + L-lactate [cytosol]
   Genes: SLC16A8 or SLC16A6 or SLC16A7 or SLC16A3 or SLC16A1 or SLC16A4 or SLC16A5
   Evidence: PMID 12739169 Closed in the default model.

506. MAR06049
   L-lactate [cytosol] + retinoate [extracellular] => L-lactate [extracellular] + retinoate [cytosol]
   Genes: SLC16A8 or SLC16A6 or SLC16A7 or SLC16A3 or SLC16A1 or SLC16A4 or SLC16A5
   Evidence: PMID 12739169 Closed in the default model.

507. MAR08515
   L-lactate [extracellular] + Na+ [extracellular] => L-lactate [cytosol] + Na+ [cytosol]
   Genes: SLC5A8 Closed in the default model.

508. MAR09622
   L-lactate [cytosol] + urate [extracellular] => L-lactate [extracellular] + urate [cytosol]
   Genes: SLC22A12

509. Transport of 15-Keto-Prostaglandin F2A, Lactate Antiport, EC 3.1.1.4
   L-lactate [extracellular] + 15-Keto-Prostaglandin F2A [cytosol] <=> L-lactate [cytosol] + 15-Keto-Prostaglandin F2A [extracellular]
   Evidence: PMID 11997326

510. MAR05411
   H+ [cytosol] + L-lactate [cytosol] <=> H+ [mitochondria] + L-lactate [mitochondria]
   Genes: SLC16A1
   Evidence: PMID 12811560, 18305372

511. MAR03007
   H+ [cytosol] + L-lactate [cytosol] <=> H+ [peroxisome] + L-lactate [peroxisome]
   Genes: SLC16A1
   Evidence: PMID 12739169, 18305372

512. Lactate Transport
   L-lactate [peroxisome] => L-lactate [cytosol]
   Evidence: PMID 17173541 Closed in the default model.

513. Transport of L-Lactate via Diffusion, Mitochondrial, EC 2.3.1.21
   L-lactate [cytosol] => L-lactate [mitochondria]
   Genes: AQP9
   Evidence: PMID 12096044, 16126913, 9733774 Closed in the default model.

514. Transport of Prostaglandin J2, Lactate Antiport
   L-lactate [extracellular] + prostaglandin J2 [cytosol] <=> L-lactate [cytosol] + prostaglandin J2 [extracellular]
   Evidence: PMID 11997326

515. Transport of Prostaglandin E3, Lactate Antiport
   L-lactate [extracellular] + prostaglandin E3 [cytosol] <=> L-lactate [cytosol] + prostaglandin E3 [extracellular]
   Evidence: PMID 11997326

516. Transport of 6-Oxo-Prostaglandin F1Alpha, Lactate Antiport
   6-oxo-prostaglandin F1alpha [cytosol] + L-lactate [extracellular] <=> L-lactate [cytosol] + 6-oxo-prostaglandin F1alpha [extracellular]
   Evidence: PMID 11997326

517. Transport of 15-Deoxy-Pgd2, Antiport with Lactate
   15-deoxy-PGD2 [cytosol] + L-lactate [extracellular] <=> L-lactate [cytosol] + 15-deoxy-PGD2 [extracellular]
   Evidence: PMID 11997326

518. MAR06193
   glutathionyl-leukotriene C4 [cytosol] + HCO3- [cytosol] + prostaglandin E3 [extracellular] => glutathionyl-leukotriene C4 [extracellular] + HCO3- [extracellular] + prostaglandin E3 [cytosol]
   Genes: SLCO1B1
   Evidence: PMID 14579113, 11076396 Closed in the default model.

519. MAR06269
   prostaglandin E3 [cytosol] => prostaglandin E3 [extracellular]
   Evidence: PMID 12883891, 12856180, 11023036, 1554704, 18021224, 4553030, 793184, 8725559, 8781017, 12739169 Closed in the default model.

520. MAR06194
   HCO3- [cytosol] + prostaglandin E3 [extracellular] + S-glutathionyl-2-4-dinitrobenzene [cytosol] => HCO3- [extracellular] + prostaglandin E3 [cytosol] + S-glutathionyl-2-4-dinitrobenzene [extracellular]
   Genes: SLCO1B1
   Evidence: PMID 14579113, 11076396 Closed in the default model.

521. Transport of Prostaglandin E3, Intracellular
   prostaglandin E3 [nucleus] <=> prostaglandin E3 [cytosol]

522. MAR06195
   HCO3- [cytosol] + prostaglandin E3 [extracellular] + S-glutathionyl-ethacrynic acid [cytosol] => HCO3- [extracellular] + prostaglandin E3 [cytosol] + S-glutathionyl-ethacrynic acid [extracellular]
   Genes: SLCO1B1
   Evidence: PMID 14579113, 11076396 Closed in the default model.

523. MAR06234
   GSH [cytosol] + HCO3- [cytosol] + prostaglandin E3 [extracellular] => GSH [extracellular] + HCO3- [extracellular] + prostaglandin E3 [cytosol]
   Genes: SLCO2A1
   Evidence: PMID 11076394, 11076396, 14579113 Closed in the default model.

524. MAR05446
   ATP [cytosol] + H2O [cytosol] + urate [cytosol] => ADP [cytosol] + H+ [cytosol] + Pi [cytosol] + urate [extracellular]
   Genes: ABCC4
   Evidence: PMID 16586096

525. MAR09198
   urate [extracellular] => urate [cytosol]
   Genes: SLC2A9 Closed in the default model.

526. MAR06168
   HCO3- [cytosol] + prostaglandin A2 [extracellular] + S-glutathionyl-ethacrynic acid [cytosol] => HCO3- [extracellular] + prostaglandin A2 [cytosol] + S-glutathionyl-ethacrynic acid [extracellular]
   Genes: SLCO1B1
   Evidence: PMID 14579113, 11076396 Closed in the default model.

527. MAR06225
   GSH [cytosol] + HCO3- [cytosol] + prostaglandin A2 [extracellular] => GSH [extracellular] + HCO3- [extracellular] + prostaglandin A2 [cytosol]
   Genes: SLCO2A1
   Evidence: PMID 11076394, 11076396, 14579113 Closed in the default model.

528. MAR06169
   glutathionyl-leukotriene C4 [cytosol] + HCO3- [cytosol] + prostaglandin B1 [extracellular] => glutathionyl-leukotriene C4 [extracellular] + HCO3- [extracellular] + prostaglandin B1 [cytosol]
   Genes: SLCO1B1
   Evidence: PMID 14579113, 11076396 Closed in the default model.

529. MAR06261
   prostaglandin B1 [cytosol] => prostaglandin B1 [extracellular]
   Genes: SLC22A10
   Evidence: PMID 12883891, 12856180, 11023036, 1554704, 18021224, 4553030, 793184, 8725559, 8781017, 12739169 Closed in the default model.

530. MAR06170
   HCO3- [cytosol] + prostaglandin B1 [extracellular] + S-glutathionyl-2-4-dinitrobenzene [cytosol] => HCO3- [extracellular] + prostaglandin B1 [cytosol] + S-glutathionyl-2-4-dinitrobenzene [extracellular]
   Genes: SLCO1B1
   Evidence: PMID 14579113, 11076396 Closed in the default model.

531. MAR06171
   HCO3- [cytosol] + prostaglandin B1 [extracellular] + S-glutathionyl-ethacrynic acid [cytosol] => HCO3- [extracellular] + prostaglandin B1 [cytosol] + S-glutathionyl-ethacrynic acid [extracellular]
   Genes: SLCO1B1
   Evidence: PMID 14579113, 11076396 Closed in the default model.

532. MAR06226
   GSH [cytosol] + HCO3- [cytosol] + prostaglandin B1 [extracellular] => GSH [extracellular] + HCO3- [extracellular] + prostaglandin B1 [cytosol]
   Genes: SLCO2A1
   Evidence: PMID 11076394, 11076396, 14579113 Closed in the default model.

533. MAR06175
   glutathionyl-leukotriene C4 [cytosol] + HCO3- [cytosol] + prostaglandin C1 [extracellular] => glutathionyl-leukotriene C4 [extracellular] + HCO3- [extracellular] + prostaglandin C1 [cytosol]
   Genes: SLCO1B1
   Evidence: PMID 14579113, 11076396 Closed in the default model.

534. MAR06263
   prostaglandin C1 [cytosol] => prostaglandin C1 [extracellular]
   Genes: SLC22A10
   Evidence: PMID 12883891, 12856180, 11023036, 1554704, 18021224, 4553030, 793184, 8725559, 8781017, 12739169 Closed in the default model.

535. MAR06176
   HCO3- [cytosol] + prostaglandin C1 [extracellular] + S-glutathionyl-2-4-dinitrobenzene [cytosol] => HCO3- [extracellular] + prostaglandin C1 [cytosol] + S-glutathionyl-2-4-dinitrobenzene [extracellular]
   Genes: SLCO1B1
   Evidence: PMID 14579113, 11076396 Closed in the default model.

536. MAR06177
   HCO3- [cytosol] + prostaglandin C1 [extracellular] + S-glutathionyl-ethacrynic acid [cytosol] => HCO3- [extracellular] + prostaglandin C1 [cytosol] + S-glutathionyl-ethacrynic acid [extracellular]
   Genes: SLCO1B1
   Evidence: PMID 14579113, 11076396 Closed in the default model.

537. MAR06228
   GSH [cytosol] + HCO3- [cytosol] + prostaglandin C1 [extracellular] => GSH [extracellular] + HCO3- [extracellular] + prostaglandin C1 [cytosol]
   Genes: SLCO2A1
   Evidence: PMID 11076394, 11076396, 14579113 Closed in the default model.

538. MAR06178
   glutathionyl-leukotriene C4 [cytosol] + HCO3- [cytosol] + prostaglandin C2 [extracellular] => glutathionyl-leukotriene C4 [extracellular] + HCO3- [extracellular] + prostaglandin C2 [cytosol]
   Genes: SLCO1B1
   Evidence: PMID 14579113, 11076396 Closed in the default model.

539. MAR06264
   prostaglandin C2 [cytosol] => prostaglandin C2 [extracellular]
   Genes: SLC22A10
   Evidence: PMID 12883891, 12856180, 11023036, 1554704, 18021224, 4553030, 793184, 8725559, 8781017, 12739169 Closed in the default model.

540. MAR06179
   HCO3- [cytosol] + prostaglandin C2 [extracellular] + S-glutathionyl-2-4-dinitrobenzene [cytosol] => HCO3- [extracellular] + prostaglandin C2 [cytosol] + S-glutathionyl-2-4-dinitrobenzene [extracellular]
   Genes: SLCO1B1
   Evidence: PMID 14579113, 11076396 Closed in the default model.

541. MAR06180
   HCO3- [cytosol] + prostaglandin C2 [extracellular] + S-glutathionyl-ethacrynic acid [cytosol] => HCO3- [extracellular] + prostaglandin C2 [cytosol] + S-glutathionyl-ethacrynic acid [extracellular]
   Genes: SLCO1B1
   Evidence: PMID 14579113, 11076396 Closed in the default model.

542. MAR06229
   GSH [cytosol] + HCO3- [cytosol] + prostaglandin C2 [extracellular] => GSH [extracellular] + HCO3- [extracellular] + prostaglandin C2 [cytosol]
   Genes: SLCO2A1
   Evidence: PMID 11076394, 11076396, 14579113 Closed in the default model.

543. MAR06181
   glutathionyl-leukotriene C4 [cytosol] + HCO3- [cytosol] + prostaglandin D1 [extracellular] => glutathionyl-leukotriene C4 [extracellular] + HCO3- [extracellular] + prostaglandin D1 [cytosol]
   Genes: SLCO1B1
   Evidence: PMID 14579113, 11076396 Closed in the default model.

544. MAR06265
   prostaglandin D1 [cytosol] => prostaglandin D1 [extracellular]
   Genes: SLC22A10
   Evidence: PMID 12883891, 12856180, 11023036, 1554704, 18021224, 4553030, 793184, 8725559, 8781017, 12739169 Closed in the default model.

545. MAR06182
   HCO3- [cytosol] + prostaglandin D1 [extracellular] + S-glutathionyl-2-4-dinitrobenzene [cytosol] => HCO3- [extracellular] + prostaglandin D1 [cytosol] + S-glutathionyl-2-4-dinitrobenzene [extracellular]
   Genes: SLCO1B1
   Evidence: PMID 14579113, 11076396 Closed in the default model.

546. MAR06183
   HCO3- [cytosol] + prostaglandin D1 [extracellular] + S-glutathionyl-ethacrynic acid [cytosol] => HCO3- [extracellular] + prostaglandin D1 [cytosol] + S-glutathionyl-ethacrynic acid [extracellular]
   Genes: SLCO1B1
   Evidence: PMID 14579113, 11076396 Closed in the default model.

547. MAR06230
   GSH [cytosol] + HCO3- [cytosol] + prostaglandin D1 [extracellular] => GSH [extracellular] + HCO3- [extracellular] + prostaglandin D1 [cytosol]
   Genes: SLCO2A1
   Evidence: PMID 11076394, 11076396, 14579113 Closed in the default model.

548. MAR06184
   glutathionyl-leukotriene C4 [cytosol] + HCO3- [cytosol] + prostaglandin D2 [extracellular] => glutathionyl-leukotriene C4 [extracellular] + HCO3- [extracellular] + prostaglandin D2 [cytosol]
   Genes: SLCO1B1
   Evidence: PMID 14579113, 11076396 Closed in the default model.

549. MAR06187
   glutathionyl-leukotriene C4 [cytosol] + HCO3- [cytosol] + prostaglandin D3 [extracellular] => glutathionyl-leukotriene C4 [extracellular] + HCO3- [extracellular] + prostaglandin D3 [cytosol]
   Genes: SLCO1B1
   Evidence: PMID 14579113, 11076396 Closed in the default model.

550. MAR06267
   prostaglandin D3 [cytosol] => prostaglandin D3 [extracellular]
   Genes: SLC22A10
   Evidence: PMID 12883891, 12856180, 11023036, 1554704, 18021224, 4553030, 793184, 8725559, 8781017, 12739169 Closed in the default model.

551. MAR06188
   HCO3- [cytosol] + prostaglandin D3 [extracellular] + S-glutathionyl-2-4-dinitrobenzene [cytosol] => HCO3- [extracellular] + prostaglandin D3 [cytosol] + S-glutathionyl-2-4-dinitrobenzene [extracellular]
   Genes: SLCO1B1
   Evidence: PMID 14579113, 11076396 Closed in the default model.

552. MAR06189
   HCO3- [cytosol] + prostaglandin D3 [extracellular] + S-glutathionyl-ethacrynic acid [cytosol] => HCO3- [extracellular] + prostaglandin D3 [cytosol] + S-glutathionyl-ethacrynic acid [extracellular]
   Genes: SLCO1B1
   Evidence: PMID 14579113, 11076396 Closed in the default model.

553. MAR06232
   GSH [cytosol] + HCO3- [cytosol] + prostaglandin D3 [extracellular] => GSH [extracellular] + HCO3- [extracellular] + prostaglandin D3 [cytosol]
   Genes: SLCO2A1
   Evidence: PMID 11076394, 11076396, 14579113 Closed in the default model.

554. MAR06190
   glutathionyl-leukotriene C4 [cytosol] + HCO3- [cytosol] + prostaglandin E1 [extracellular] => glutathionyl-leukotriene C4 [extracellular] + HCO3- [extracellular] + prostaglandin E1 [cytosol]
   Genes: SLCO1B1
   Evidence: PMID 14579113, 11076396 Closed in the default model.

555. MAR08934
   ATP [cytosol] + H2O [cytosol] + prostaglandin E1 [cytosol] => ADP [cytosol] + H+ [cytosol] + Pi [cytosol] + prostaglandin E1 [extracellular]
   Genes: ABCC4

556. MAR06191
   HCO3- [cytosol] + prostaglandin E1 [extracellular] + S-glutathionyl-2-4-dinitrobenzene [cytosol] => HCO3- [extracellular] + prostaglandin E1 [cytosol] + S-glutathionyl-2-4-dinitrobenzene [extracellular]
   Genes: SLCO1B1
   Evidence: PMID 14579113, 11076396 Closed in the default model.

557. MAR06192
   HCO3- [cytosol] + prostaglandin E1 [extracellular] + S-glutathionyl-ethacrynic acid [cytosol] => HCO3- [extracellular] + prostaglandin E1 [cytosol] + S-glutathionyl-ethacrynic acid [extracellular]
   Genes: SLCO1B1
   Evidence: PMID 14579113, 11076396 Closed in the default model.

558. MAR06233
   GSH [cytosol] + HCO3- [cytosol] + prostaglandin E1 [extracellular] => GSH [extracellular] + HCO3- [extracellular] + prostaglandin E1 [cytosol]
   Genes: SLCO2A1
   Evidence: PMID 11076394, 11076396, 14579113 Closed in the default model.

559. MAR06268
   prostaglandin E1 [extracellular] => prostaglandin E1 [cytosol]
   Genes: SLCO2A1 or SLCO3A1
   Evidence: PMID 12883891, 12856180, 11023036, 1554704, 18021224, 4553030, 793184, 8725559, 8781017, 12739169

560. MAR08933
   HCO3- [cytosol] + prostaglandin E1 [extracellular] => HCO3- [extracellular] + prostaglandin E1 [cytosol]
   Genes: SLCO2A1 Closed in the default model.

561. MAR06196
   glutathionyl-leukotriene C4 [cytosol] + HCO3- [cytosol] + prostaglandin F1alpha [extracellular] => glutathionyl-leukotriene C4 [extracellular] + HCO3- [extracellular] + prostaglandin F1alpha [cytosol]
   Genes: SLCO1B1
   Evidence: PMID 14579113, 11076396 Closed in the default model.

562. MAR06270
   prostaglandin F1alpha [cytosol] <=> prostaglandin F1alpha [extracellular]
   Genes: SLC22A10
   Evidence: PMID 12883891, 12856180, 11023036, 1554704, 18021224, 4553030, 793184, 8725559, 8781017, 12739169

563. MAR06197
   HCO3- [cytosol] + prostaglandin F1alpha [extracellular] + S-glutathionyl-2-4-dinitrobenzene [cytosol] => HCO3- [extracellular] + prostaglandin F1alpha [cytosol] + S-glutathionyl-2-4-dinitrobenzene [extracellular]
   Genes: SLCO1B1
   Evidence: PMID 14579113, 11076396 Closed in the default model.

564. MAR06198
   HCO3- [cytosol] + prostaglandin F1alpha [extracellular] + S-glutathionyl-ethacrynic acid [cytosol] => HCO3- [extracellular] + prostaglandin F1alpha [cytosol] + S-glutathionyl-ethacrynic acid [extracellular]
   Genes: SLCO1B1
   Evidence: PMID 14579113, 11076396 Closed in the default model.

565. MAR06235
   GSH [cytosol] + HCO3- [cytosol] + prostaglandin F1alpha [extracellular] => GSH [extracellular] + HCO3- [extracellular] + prostaglandin F1alpha [cytosol]
   Genes: SLCO2A1
   Evidence: PMID 11076394, 11076396, 14579113 Closed in the default model.

566. MAR06199
   glutathionyl-leukotriene C4 [cytosol] + HCO3- [cytosol] + prostaglandin F2alpha [extracellular] => glutathionyl-leukotriene C4 [extracellular] + HCO3- [extracellular] + prostaglandin F2alpha [cytosol]
   Genes: SLCO1B1
   Evidence: PMID 14579113, 11076396 Closed in the default model.

567. MAR06202
   glutathionyl-leukotriene C4 [cytosol] + HCO3- [cytosol] + prostaglandin F2beta [extracellular] => glutathionyl-leukotriene C4 [extracellular] + HCO3- [extracellular] + prostaglandin F2beta [cytosol]
   Genes: SLCO1B1
   Evidence: PMID 14579113, 11076396 Closed in the default model.

568. MAR06271
   prostaglandin F2beta [cytosol] => prostaglandin F2beta [extracellular]
   Genes: SLC22A10
   Evidence: PMID 12883891, 12856180, 11023036, 1554704, 18021224, 4553030, 793184, 8725559, 8781017, 12739169 Closed in the default model.

569. MAR06203
   HCO3- [cytosol] + prostaglandin F2beta [extracellular] + S-glutathionyl-2-4-dinitrobenzene [cytosol] => HCO3- [extracellular] + prostaglandin F2beta [cytosol] + S-glutathionyl-2-4-dinitrobenzene [extracellular]
   Genes: SLCO1B1
   Evidence: PMID 14579113, 11076396 Closed in the default model.

570. MAR06204
   HCO3- [cytosol] + prostaglandin F2beta [extracellular] + S-glutathionyl-ethacrynic acid [cytosol] => HCO3- [extracellular] + prostaglandin F2beta [cytosol] + S-glutathionyl-ethacrynic acid [extracellular]
   Genes: SLCO1B1
   Evidence: PMID 14579113, 11076396 Closed in the default model.

571. MAR06237
   GSH [cytosol] + HCO3- [cytosol] + prostaglandin F2beta [extracellular] => GSH [extracellular] + HCO3- [extracellular] + prostaglandin F2beta [cytosol]
   Genes: SLCO2A1
   Evidence: PMID 11076394, 11076396, 14579113 Closed in the default model.

572. MAR06205
   glutathionyl-leukotriene C4 [cytosol] + HCO3- [cytosol] + prostaglandin G2 [extracellular] => glutathionyl-leukotriene C4 [extracellular] + HCO3- [extracellular] + prostaglandin G2 [cytosol]
   Genes: SLCO1B1
   Evidence: PMID 14579113, 11076396 Closed in the default model.

573. MAR06272
   prostaglandin G2 [cytosol] => prostaglandin G2 [extracellular]
   Genes: SLC22A10
   Evidence: PMID 12883891, 12856180, 11023036, 1554704, 18021224, 4553030, 793184, 8725559, 8781017, 12739169 Closed in the default model.

574. MAR06206
   HCO3- [cytosol] + prostaglandin G2 [extracellular] + S-glutathionyl-2-4-dinitrobenzene [cytosol] => HCO3- [extracellular] + prostaglandin G2 [cytosol] + S-glutathionyl-2-4-dinitrobenzene [extracellular]
   Genes: SLCO1B1
   Evidence: PMID 14579113, 11076396 Closed in the default model.

575. MAR01306
   prostaglandin G2 [cytosol] => prostaglandin G2 [endoplasmic reticulum] Closed in the default model.

576. MAR06207
   HCO3- [cytosol] + prostaglandin G2 [extracellular] + S-glutathionyl-ethacrynic acid [cytosol] => HCO3- [extracellular] + prostaglandin G2 [cytosol] + S-glutathionyl-ethacrynic acid [extracellular]
   Genes: SLCO1B1
   Evidence: PMID 14579113, 11076396 Closed in the default model.

577. MAR06238
   GSH [cytosol] + HCO3- [cytosol] + prostaglandin G2 [extracellular] => GSH [extracellular] + HCO3- [extracellular] + prostaglandin G2 [cytosol]
   Genes: SLCO2A1
   Evidence: PMID 11076394, 11076396, 14579113 Closed in the default model.

578. MAR06208
   glutathionyl-leukotriene C4 [cytosol] + HCO3- [cytosol] + prostaglandin H2 [extracellular] => glutathionyl-leukotriene C4 [extracellular] + HCO3- [extracellular] + prostaglandin H2 [cytosol]
   Genes: SLCO1B1
   Evidence: PMID 14579113, 11076396 Closed in the default model.

579. MAR06273
   prostaglandin H2 [cytosol] => prostaglandin H2 [extracellular]
   Genes: SLC22A10
   Evidence: PMID 12883891, 12856180, 11023036, 1554704, 18021224, 4553030, 793184, 8725559, 8781017, 12739169 Closed in the default model.

580. MAR06209
   HCO3- [cytosol] + prostaglandin H2 [extracellular] + S-glutathionyl-2-4-dinitrobenzene [cytosol] => HCO3- [extracellular] + prostaglandin H2 [cytosol] + S-glutathionyl-2-4-dinitrobenzene [extracellular]
   Genes: SLCO1B1
   Evidence: PMID 14579113, 11076396 Closed in the default model.

581. MAR01311
   prostaglandin H2 [cytosol] <=> prostaglandin H2 [endoplasmic reticulum]

582. MAR06210
   HCO3- [cytosol] + prostaglandin H2 [extracellular] + S-glutathionyl-ethacrynic acid [cytosol] => HCO3- [extracellular] + prostaglandin H2 [cytosol] + S-glutathionyl-ethacrynic acid [extracellular]
   Genes: SLCO1B1
   Evidence: PMID 14579113, 11076396 Closed in the default model.

583. MAR06239
   GSH [cytosol] + HCO3- [cytosol] + prostaglandin H2 [extracellular] => GSH [extracellular] + HCO3- [extracellular] + prostaglandin H2 [cytosol]
   Genes: SLCO2A1
   Evidence: PMID 11076394, 11076396, 14579113 Closed in the default model.

584. MAR08936
   HCO3- [cytosol] + prostaglandin H2 [extracellular] => HCO3- [extracellular] + prostaglandin H2 [cytosol]
   Genes: SLCO2A1 Closed in the default model.

585. MAR06211
   glutathionyl-leukotriene C4 [cytosol] + HCO3- [cytosol] + prostaglandin I2 [extracellular] => glutathionyl-leukotriene C4 [extracellular] + HCO3- [extracellular] + prostaglandin I2 [cytosol]
   Genes: SLCO1B1
   Evidence: PMID 14579113, 11076396 Closed in the default model.

586. MAR06274
   prostaglandin I2 [cytosol] => prostaglandin I2 [extracellular]
   Genes: SLC22A10
   Evidence: PMID 12883891, 12856180, 11023036, 1554704, 18021224, 4553030, 793184, 8725559, 8781017, 12739169 Closed in the default model.

587. MAR06212
   HCO3- [cytosol] + prostaglandin I2 [extracellular] + S-glutathionyl-2-4-dinitrobenzene [cytosol] => HCO3- [extracellular] + prostaglandin I2 [cytosol] + S-glutathionyl-2-4-dinitrobenzene [extracellular]
   Genes: SLCO1B1
   Evidence: PMID 14579113, 11076396 Closed in the default model.

588. MAR01309
   prostaglandin I2 [cytosol] => prostaglandin I2 [endoplasmic reticulum] Closed in the default model.

589. Formation of Prostaglandin I2
   prostaglandin I2 => 15-Keto-Prostaglandin F2A  (cytosol)
   Evidence: PMID 21962087 Closed in the default model.

590. MAR06213
   HCO3- [cytosol] + prostaglandin I2 [extracellular] + S-glutathionyl-ethacrynic acid [cytosol] => HCO3- [extracellular] + prostaglandin I2 [cytosol] + S-glutathionyl-ethacrynic acid [extracellular]
   Genes: SLCO1B1
   Evidence: PMID 14579113, 11076396 Closed in the default model.

591. MAR06240
   GSH [cytosol] + HCO3- [cytosol] + prostaglandin I2 [extracellular] => GSH [extracellular] + HCO3- [extracellular] + prostaglandin I2 [cytosol]
   Genes: SLCO2A1
   Evidence: PMID 11076394, 11076396, 14579113 Closed in the default model.

592. MAR08937
   HCO3- [cytosol] + prostaglandin I2 [extracellular] => HCO3- [extracellular] + prostaglandin I2 [cytosol] Closed in the default model.

593. Resistance-Nodulation-Cell Division (Rnd) Tcdb:2.A.60.1.14
   glutathionyl-leukotriene C4 [cytosol] + HCO3- [cytosol] + Chenodeoxycholate [extracellular] => glutathionyl-leukotriene C4 [extracellular] + HCO3- [extracellular] + Chenodeoxycholate [cytosol]
   Genes: SLCO1A2
   Evidence: PMID 11076394, 11076396, 14579113 Closed in the default model.

594. ATP-Binding Cassette (ABC) Tcdb:3.A.1.208.2
   ATP [cytosol] + H2O [cytosol] + Chenodeoxycholate [cytosol] => ADP [cytosol] + H+ [cytosol] + Pi [cytosol] + Chenodeoxycholate [extracellular]
   Genes: ABCC2
   Evidence: PMID 14716480, 15209530, 15297262 Closed in the default model.

595. Glycoside-Pentoside-Hexuronide (Gph):Cation Symporter Tcdb:2.A.28.1.1
   2 Na+ [extracellular] + Chenodeoxycholate [extracellular] => 2 Na+ [cytosol] + Chenodeoxycholate [cytosol]
   Genes: SLC10A1
   Evidence: PMID 11076396, 11819755, 17404808, 6384004 Closed in the default model.

596. Facilitated Diffusion
   Chenodeoxycholate [cytosol] => Chenodeoxycholate [endoplasmic reticulum]
   Evidence: PMID 15975683 Closed in the default model.

597. Formation of Sulfochenodeoxycholate
   PAPS + Chenodeoxycholate => H+ + PAP + sulfochenodeoxycholate  (cytosol)
   Genes: SULT2A1
   Evidence: PMID 19131563, 16949895 Closed in the default model.

598. Resistance-Nodulation-Cell Division (Rnd) Tcdb:2.A.60.1.14
   HCO3- [cytosol] + S-glutathionyl-2-4-dinitrobenzene [cytosol] + Chenodeoxycholate [extracellular] => HCO3- [extracellular] + S-glutathionyl-2-4-dinitrobenzene [extracellular] + Chenodeoxycholate [cytosol]
   Genes: SLCO1A2
   Evidence: PMID 11076394, 11076396, 14579113

599. Resistance-Nodulation-Cell Division (Rnd) Tcdb:2.A.60.1.14
   HCO3- [cytosol] + S-glutathionyl-ethacrynic acid [cytosol] + Chenodeoxycholate [extracellular] => HCO3- [extracellular] + S-glutathionyl-ethacrynic acid [extracellular] + Chenodeoxycholate [cytosol]
   Genes: SLCO1A2
   Evidence: PMID 11076394, 11076396, 14579113 Closed in the default model.

600. MAR04868
   malate [cytosol] + sulfite [mitochondria] => malate [mitochondria] + sulfite [cytosol]
   Genes: SLC25A10
   Evidence: PMID 14598172, 10585886, 4424886, 4441366, 5099217, 8329439 Closed in the default model.

601. MAR03951
   Na+ [cytosol] + sulfite [cytosol] => Na+ [extracellular] + sulfite [extracellular] Closed in the default model.

602. Transport of Methylmalonate, Antiport with Sulphite
   methylmalonate [cytosol] + sulfite [extracellular] => sulfite [cytosol] + methylmalonate [extracellular]
   Evidence: PMID 18213522 Closed in the default model.

603. MAR04184, EC 1.8.2.1
   2 ferricytochrome C [mitochondria] + H2O [cytosol] + sulfite [cytosol] => 2 ferrocytochrome C [mitochondria] + 2 H+ [cytosol] + sulfate [cytosol]
   Genes: SUOX
   Evidence: PMID 17459792 Closed in the default model.

604. MAR04864
   succinate [cytosol] + sulfite [mitochondria] <=> succinate [mitochondria] + sulfite [cytosol]
   Genes: SLC25A10
   Evidence: PMID 14598172, 10585886, 4424886, 4441366, 5099217, 8329439

605. Transport of L-Malate
   malate [extracellular] <=> malate [cytosol]

606. MAR04862
   Pi [mitochondria] + succinate [cytosol] => Pi [cytosol] + succinate [mitochondria]
   Genes: SLC25A10
   Evidence: PMID 14598172, 10585886, 4424886, 4441366, 5099217, 8329439 Closed in the default model.

607. MAR04863
   succinate [cytosol] + sulfate [mitochondria] => succinate [mitochondria] + sulfate [cytosol]
   Genes: SLC25A10
   Evidence: PMID 14598172, 10585886, 4424886, 4441366, 5099217, 8329439 Closed in the default model.

608. MAR06987
   succinate [cytosol] <=> succinate [peroxisome]

609. Transport of Kynurenic Acid
   AKG [cytosol] + 4-hydroxy-2-quinolinecarboxylic acid [extracellular] => 4-hydroxy-2-quinolinecarboxylic acid [cytosol] + AKG [extracellular]
   Genes: SLC22A8 or SLC22A6 Closed in the default model.

610. Transport of Kynurenic Acid
   4-hydroxy-2-quinolinecarboxylic acid [extracellular] <=> 4-hydroxy-2-quinolinecarboxylic acid [cytosol]

611. Transport by Oat1/Oat3 into Extracellular Space
   AKG [cytosol] + 5-hydroxytryptophol [extracellular] <=> 5-hydroxytryptophol [cytosol] + AKG [extracellular]
   Genes: SLC22A8 or SLC22A6
   Evidence: PMID 14737013

612. Folate Transport by OATP
   folate [extracellular] + HCO3- [cytosol] => folate [cytosol] + HCO3- [extracellular]
   Genes: SLCO1A2 or SLCO1B1 Closed in the default model.

613. MAR07685
   hydroxide [extracellular] + THF [cytosol] <=> hydroxide [cytosol] + THF [extracellular]
   Genes: SLC19A1
   Evidence: PMID 9602167

614. MAR07686
   hydroxide [cytosol] + thiamin-P [extracellular] <=> hydroxide [extracellular] + thiamin-P [cytosol]
   Genes: SLC19A1
   Evidence: PMID 9602167

615. MAR07687
   3 hydroxide [extracellular] + thiamin-PPP [cytosol] => 3 hydroxide [cytosol] + thiamin-PPP [extracellular]
   Genes: SLC19A1
   Evidence: PMID 9602167

616. MAR08745
   hydroxide [cytosol] + thiamin-P [mitochondria] => hydroxide [mitochondria] + thiamin-P [cytosol] Closed in the default model.

617. Thiamine Monophosphate Transport in via Anion Antiport
   H2O [cytosol] + thiamin-P [extracellular] <=> H2O [extracellular] + thiamin-P [cytosol]
   Genes: SLC19A1
   Evidence: PMID 10542220, 14770311

618. Thiamine Monophosphate Transport, Mitochondrial
   H2O [mitochondria] + thiamin-P [cytosol] <=> H2O [cytosol] + thiamin-P [mitochondria]
   Evidence: PMID 12014993, 9755848

619. Hydroxyprogesterone Transport, Antiport
   20alpha-hydroxy-4-pregnen-3-one [extracellular] + hydroxide [cytosol] <=> 20alpha-hydroxy-4-pregnen-3-one [cytosol] + hydroxide [extracellular]
   Genes: SLC19A1
   Evidence: PMID 17687501

620. MAR07977
   20alpha-hydroxy-4-pregnen-3-one [cytosol] <=> 20alpha-hydroxy-4-pregnen-3-one [extracellular]

621. Hydroxyprogesterone Transport, Active
   20alpha-hydroxy-4-pregnen-3-one [extracellular] + ATP [cytosol] + H2O [cytosol] + Na+ [extracellular] => 20alpha-hydroxy-4-pregnen-3-one [cytosol] + ADP [cytosol] + H+ [cytosol] + Na+ [cytosol] + Pi [cytosol]
   Evidence: PMID 14980004 Closed in the default model.

622. Transport of Trans-4-Coumarate, Extracellular
   4-coumarate [cytosol] + hydroxide [extracellular] <=> hydroxide [cytosol] + 4-coumarate [extracellular]
   Genes: SLC22A11
   Evidence: PMID 21538853, 17229912

623. Transport by Rfc into Extracellular Space
   hydroxide [cytosol] + 5,10-methylene-THF [extracellular] <=> 5,10-methylene-THF [cytosol] + hydroxide [extracellular]
   Genes: SLC19A1
   Evidence: PMID 12852262

624. MAR03950
   5,10-methylene-THF [cytosol] <=> 5,10-methylene-THF [mitochondria]

625. Transport by ABCa11 into Extracellular Space
   5,10-methylene-THF [cytosol] + ATP [cytosol] + H2O [cytosol] => ADP [cytosol] + H+ [cytosol] + Pi [cytosol] + 5,10-methylene-THF [extracellular]
   Genes: ABCB4 or ABCC2 or ABCC1 or ABCC5 or ABCG2 or ABCC11 or ABCC4
   Evidence: PMID 21568705 Closed in the default model.

626. Transport by Pcet into Extracellular Space
   H+ [extracellular] + 5,10-methylene-THF [extracellular] => 5,10-methylene-THF [cytosol] + H+ [cytosol]
   Genes: SLC46A1
   Evidence: PMID 24653705, 23609145 Closed in the default model.

627. Transport by Folr into Extracellular Space, EC 3.6.3.44
   5,10-methylene-THF [extracellular] => 5,10-methylene-THF [cytosol]
   Genes: FOLR1 or FOLR3 or FOLR2
   Evidence: PMID 21568705 Closed in the default model.

628. Tetrahydrofolate Transport via Anion Antiport
   H2O [cytosol] + THF [extracellular] <=> H2O [extracellular] + THF [cytosol]
   Genes: SLC19A1
   Evidence: PMID 11375437, 14770311

629. MAR03952
   THF [cytosol] => THF [mitochondria] Closed in the default model.

Subsystem: Transport reactions